Valine, leucine and isoleucine degradation in an organism or community that the file does not name
Subsystem of bin8.mdl (vicru93/Community-scale-metabolic-modelling-in-AD), a genome-scale metabolic model of an organism or community that the file does not name. It holds 5 reactions and 6 genes.
The model file names no subsystems; reactions are grouped by the subsystem or pathway that their identifiers have in BiGG, VMH, KEGG or MetaCyc, so a group may be only a fragment of its pathway.

1. L-Isoleucine:2-oxoglutarate aminotransferase (rxn01575_c0), EC 2.6.1.42
   2-Oxoglutarate + L-Isoleucine <-> L-Glutamate + 3MOP  (cytosol)
   Genes: bin8_SPAdes_re-assembly_contigs.fa_assembly.RAST.CDS.1089 and bin8_SPAdes_re-assembly_contigs.fa_assembly.RAST.CDS.1089_mRNA

2. L-Valine:2-oxoglutarate aminotransferase (rxn00903_c0), EC 2.6.1.42, 2.6.1.6
   2-Oxoglutarate + L-Valine <-> L-Glutamate + 3-Methyl-2-oxobutanoate  (cytosol)
   Genes: bin8_SPAdes_re-assembly_contigs.fa_assembly.RAST.CDS.1089 and bin8_SPAdes_re-assembly_contigs.fa_assembly.RAST.CDS.1089_mRNA

3. L-Leucine:2-oxoglutarate aminotransferase (rxn00806_c0), EC 2.6.1.67, 2.6.1.42, 2.6.1.6
   2-Oxoglutarate + L-Leucine <-> L-Glutamate + 4MOP  (cytosol)
   Genes: bin8_SPAdes_re-assembly_contigs.fa_assembly.RAST.CDS.1089 and bin8_SPAdes_re-assembly_contigs.fa_assembly.RAST.CDS.1089_mRNA

4. (R)-Methylmalonyl-CoA CoA-carbonylmutase (rxn00602_c0), EC 5.4.99.2
   Succinyl-CoA -> L-methylmalonyl-CoA  (cytosol)
   Genes: bin8_SPAdes_re-assembly_contigs.fa_assembly.RAST.CDS.461 and bin8_SPAdes_re-assembly_contigs.fa_assembly.RAST.CDS.461_mRNA

5. Methylmalonyl-CoA epimerase (rxn01996_c0), EC 5.1.99.1
   L-methylmalonyl-CoA <-> D-methylmalonyl-CoA  (cytosol)
   Genes: bin8_SPAdes_re-assembly_contigs.fa_assembly.RAST.CDS.269_mRNA and bin8_SPAdes_re-assembly_contigs.fa_assembly.RAST.CDS.269